AGORA2 Escherichia coli SCI 07: Transport, periplasmatic (part 3 of 6)
Organism: Escherichia coli SCI 07
1124 reactions.

366. cerivastatin-M23 diffusion extracellular to periplasm (CRVSM23tex)
   cerivastatin-M23 [extracellular space] ⇌ cerivastatin-M23 [periplasm]

367. cytosine diffusion extracellular to periplasm (CSNtex)
   cytosine [extracellular space] ⇌ cytosine [periplasm]

368. cytosine transport in via proton symport, periplasmatic (CSNt2pp)
   cytosine [periplasm] + H+ [periplasm] → cytosine [cytosol] + H+ [cytosol]

369. crotonobetaine diffusion extracellular to periplasm (CTBTtex)
   crotonobetaine [extracellular space] ⇌ crotonobetaine [periplasm]

370. Crotonobetaine transport, periplasmatic (CTBTtpp)
   crotonobetaine [cytosol] → crotonobetaine [periplasm]

371. Cu2+ diffusion extracellular to periplasm (CU2tex)
   Cu2+ [extracellular space] ⇌ Cu2+ [periplasm]

372. Copper transport via ABC system, periplasmatic (Cuabcpp)
   ATP [cytosol] + Cu2+ [periplasm] + H2O [cytosol] → ADP [cytosol] + Cu2+ [cytosol] + H+ [cytosol] + phosphate [cytosol]

373. Copper export via ATPase, periplasmatic (Cut1pp)
   ATP [cytosol] + Cu2+ [cytosol] + H2O [cytosol] → ADP [cytosol] + Cu2+ [periplasm] + H+ [cytosol] + phosphate [cytosol]

374. cerivastatin-M1-glucuronide diffusion extracellular to periplasm (CVM1GLUCtex)
   cerivastatin-M1-glucuronide [extracellular space] ⇌ cerivastatin-M1-glucuronide [periplasm]

375. Glucuronate transport in via proton symport cerivastatin-M1-glucuronide, periplasmatic (CVM1GLUCt2pp)
   cerivastatin-M1-glucuronide [periplasm] + H+ [periplasm] → cerivastatin-M1-glucuronide [cytosol] + H+ [cytosol]

376. cerivastatin-M23-glucuronide diffusion extracellular to periplasm (CVM23GLUCtex)
   cerivastatin-M23-glucuronide [extracellular space] ⇌ cerivastatin-M23-glucuronide [periplasm]

377. Glucuronate transport in via proton symport cerivastatin-M23-glucuronide, periplasmatic (CVM23GLUCt2pp)
   cerivastatin-M23-glucuronide [periplasm] + H+ [periplasm] → cerivastatin-M23-glucuronide [cytosol] + H+ [cytosol]

378. Cytidine diffusion extracellular to periplasm (CYTDtex)
   Cytidine [extracellular space] ⇌ Cytidine [periplasm]

379. Cytidine Transport in via Proton Symport, Reversible, periplasmatic (CYTDt2rpp)
   Cytidine [periplasm] + H+ [periplasm] ⇌ Cytidine [cytosol] + H+ [cytosol]

380. Deaminated Amiodarone Glucuronide (M14) diffusion extracellular to periplasm (DAA_GLCtex)
   Deaminated Amiodarone Glucuronide (M14) [extracellular space] ⇌ Deaminated Amiodarone Glucuronide (M14) [periplasm]

381. Glucuronate transport in via proton symport Deaminated Amiodarone Glucuronide (M14), periplasmatic (DAA_GLCt2pp)
   Deaminated Amiodarone Glucuronide (M14) [periplasm] + H+ [periplasm] → Deaminated Amiodarone Glucuronide (M14) [cytosol] + H+ [cytosol]

382. beta-glucuronidase reaction product export Deaminated Amiodarone (M5), periplasmatic (DAAtepp)
   Deaminated Amiodarone (M5) [cytosol] → Deaminated Amiodarone (M5) [periplasm]

383. Deaminated Amiodarone (M5) diffusion extracellular to periplasm (DAAtex)
   Deaminated Amiodarone (M5) [extracellular space] ⇌ Deaminated Amiodarone (M5) [periplasm]

384. 2-deoxyadenosine diffusion extracellular to periplasm (DAD_2tex)
   2-deoxyadenosine [extracellular space] ⇌ 2-deoxyadenosine [periplasm]

385. deoxyadenosine transport in via proton symport reversible, periplasmatic (DADNt2rpp)
   2-deoxyadenosine [periplasm] + H+ [periplasm] ⇌ 2-deoxyadenosine [cytosol] + H+ [cytosol]

386. Diclofenac Acyl Glucuronide diffusion extracellular to periplasm (DCF_GLCtex)
   Diclofenac Acyl Glucuronide [extracellular space] ⇌ Diclofenac Acyl Glucuronide [periplasm]

387. Glucuronate transport in via proton symport Diclofenac Acyl Glucuronide, periplasmatic (DCF_GLCt2pp)
   Diclofenac Acyl Glucuronide [periplasm] + H+ [periplasm] → Diclofenac Acyl Glucuronide [cytosol] + H+ [cytosol]

388. beta-glucuronidase reaction product export Diclofenac, periplasmatic (DCFtepp)
   Diclofenac [cytosol] → Diclofenac [periplasm]

389. Diclofenac diffusion extracellular to periplasm (DCFtex)
   Diclofenac [extracellular space] ⇌ Diclofenac [periplasm]

390. Deoxycytidine diffusion extracellular to periplasm (DCYTtex)
   Deoxycytidine [extracellular space] ⇌ Deoxycytidine [periplasm]

391. deoxycytidine transport in via proton symport reversible, periplasmatic (DCYTt2rpp)
   Deoxycytidine [periplasm] + H+ [periplasm] ⇌ Deoxycytidine [cytosol] + H+ [cytosol]

392. Di-N-Desethylamiodarone Glucuronide Conjugate (DDEA_Glc)  diffusion extracellular to periplasm (DDEA_GLCtex)
   Di-N-Desethylamiodarone Glucuronide Conjugate (DDEA_Glc) [extracellular space] ⇌ Di-N-Desethylamiodarone Glucuronide Conjugate (DDEA_Glc) [periplasm]

393. Glucuronate transport in via proton symport Di-N-Desethylamiodarone Glucuronide Conjugate (DDEA_Glc), periplasmatic (DDEA_GLCt2pp)
   Di-N-Desethylamiodarone Glucuronide Conjugate (DDEA_Glc) [periplasm] + H+ [periplasm] → Di-N-Desethylamiodarone Glucuronide Conjugate (DDEA_Glc) [cytosol] + H+ [cytosol]

394. beta-glucuronidase reaction product export Di-N-Desethylamiodarone (DDEA), periplasmatic (DDEAtepp)
   Di-N-Desethylamiodarone (DDEA) [cytosol] → Di-N-Desethylamiodarone (DDEA) [periplasm]

395. Di-N-Desethylamiodarone (DDEA)  diffusion extracellular to periplasm (DDEAtex)
   Di-N-Desethylamiodarone (DDEA) [extracellular space] ⇌ Di-N-Desethylamiodarone (DDEA) [periplasm]

396. Desmethylastemozole Glucuronide diffusion extracellular to periplasm (DES_ASTZL_GLCtex)
   Desmethylastemozole Glucuronide [extracellular space] ⇌ Desmethylastemozole Glucuronide [periplasm]

397. Glucuronate transport in via proton symport Desmethylastemozole Glucuronide, periplasmatic (DES_ASTZL_GLCt2pp)
   Desmethylastemozole Glucuronide [periplasm] + H+ [periplasm] → Desmethylastemozole Glucuronide [cytosol] + H+ [cytosol]

398. beta-glucuronidase reaction product export Desmethylastemizole, periplasmatic (DES_ASTZLtepp)
   Desmethylastemizole [cytosol] → Desmethylastemizole [periplasm]

399. Desmethylastemizole diffusion extracellular to periplasm (DES_ASTZLtex)
   Desmethylastemizole [extracellular space] ⇌ Desmethylastemizole [periplasm]

400. Gemcitabine diffusion extracellular to periplasm (DFDCYTDtex)
   Gemcitabine [extracellular space] ⇌ Gemcitabine [periplasm]

401. Cytidine Deaminase (Gemcitabine), periplasmatic (DFDCYTDDepp)
   Gemcitabine + H2O + H+ → 2,2-Difluorodeoxyuridine + Ammonium  (periplasm)

402. 2,2-Difluorodeoxyuridine diffusion extracellular to periplasm (DFDURItex)
   2,2-Difluorodeoxyuridine [extracellular space] ⇌ 2,2-Difluorodeoxyuridine [periplasm]

403. Deoxyguanosine diffusion extracellular to periplasm (DGSNtex)
   Deoxyguanosine [extracellular space] ⇌ Deoxyguanosine [periplasm]

404. deoxyguanosine transport in via proton symport, periplasmatic (DGSNt2pp)
   Deoxyguanosine [periplasm] + H+ [periplasm] → Deoxyguanosine [cytosol] + H+ [cytosol]

405. 5,6-Dihydro-5-fluorouracil diffusion extracellular to periplasm (DH5FURAtex)
   5,6-Dihydro-5-fluorouracil [extracellular space] ⇌ 5,6-Dihydro-5-fluorouracil [periplasm]

406. 5,6-Dihydro 5-Fluoro Uracil Transport via Faciliated Diffusion, periplasmatic (DH5FURAtpp)
   5,6-Dihydro-5-fluorouracil [periplasm] ⇌ 5,6-Dihydro-5-fluorouracil [cytosol]

407. Digoxin 16-Glucuronide diffusion extracellular to periplasm (DIGOXIN_GLCtex)
   Digoxin 16-Glucuronide [extracellular space] ⇌ Digoxin 16-Glucuronide [periplasm]

408. Glucuronate transport in via proton symport Digoxin 16-Glucuronide, periplasmatic (DIGOXIN_GLCt2pp)
   Digoxin 16-Glucuronide [periplasm] + H+ [periplasm] → Digoxin 16-Glucuronide [cytosol] + H+ [cytosol]

409. beta-glucuronidase reaction product export Digoxin, periplasmatic (DIGOXINtepp)
   Digoxin [cytosol] → Digoxin [periplasm]

410. Digoxin diffusion extracellular to periplasm (DIGOXINtex)
   Digoxin [extracellular space] ⇌ Digoxin [periplasm]

411. Deoxyinosine diffusion extracellular to periplasm (DINtex)
   Deoxyinosine [extracellular space] ⇌ Deoxyinosine [periplasm]

412. deoxyinosine transport in via proton symport, periplasmatic (DINSt2pp)
   Deoxyinosine [periplasm] + H+ [periplasm] → Deoxyinosine [cytosol] + H+ [cytosol]

413. Deleobuvir Glucuronide diffusion extracellular to periplasm (DLB_GLCtex)
   Deleobuvir Glucuronide [extracellular space] ⇌ Deleobuvir Glucuronide [periplasm]

414. Glucuronate transport in via proton symport Deleobuvir Glucuronide, periplasmatic (DLB_GLCt2pp)
   Deleobuvir Glucuronide [periplasm] + H+ [periplasm] → Deleobuvir Glucuronide [cytosol] + H+ [cytosol]

415. beta-glucuronidase reaction product export Deleobuvir, periplasmatic (DLBtepp)
   Deleobuvir [cytosol] → Deleobuvir [periplasm]

416. Deleobuvir diffusion extracellular to periplasm (DLBtex)
   Deleobuvir [extracellular space] ⇌ Deleobuvir [periplasm]

417. Dimethylamine diffusion extracellular to periplasm (DMAtex)
   Dimethylamine [extracellular space] ⇌ Dimethylamine [periplasm]

418. Dimethylamine transport via proton symport, reversible, periplasmatic (DMAt2rpp)
   Dimethylamine [periplasm] + H+ [periplasm] ⇌ Dimethylamine [cytosol] + H+ [cytosol]

419. Dimethyl sulfoxide diffusion extracellular to periplasm (DMSOtex)
   Dimethyl sulfoxide [extracellular space] ⇌ Dimethyl sulfoxide [periplasm]

420. Dimethyl sulfide diffusion extracellular to periplasm (DMStex)
   Dimethyl sulfide [extracellular space] ⇌ Dimethyl sulfide [periplasm]

421. beta-glucuronidase reaction product export 5-O-Desmethyl Donepezil, periplasmatic (DNPZ_5DEStepp)
   5-O-Desmethyl Donepezil [cytosol] → 5-O-Desmethyl Donepezil [periplasm]

422. 5-O-Desmethyl Donepezil diffusion extracellular to periplasm (DNPZ_5DEStex)
   5-O-Desmethyl Donepezil [extracellular space] ⇌ 5-O-Desmethyl Donepezil [periplasm]

423. beta-glucuronidase reaction product export 6-O-Desmethyldonepezil, periplasmatic (DNPZ_6DEStepp)
   6-O-Desmethyldonepezil [cytosol] → 6-O-Desmethyldonepezil [periplasm]

424. 6-O-Desmethyldonepezil diffusion extracellular to periplasm (DNPZ_6DEStex)
   6-O-Desmethyldonepezil [extracellular space] ⇌ 6-O-Desmethyldonepezil [periplasm]

425. Donepezil Metabolite M11 diffusion extracellular to periplasm (DNPZ_M11tex)
   Donepezil Metabolite M11 [extracellular space] ⇌ Donepezil Metabolite M11 [periplasm]

426. Glucuronate transport in via proton symport Donepezil Metabolite M11, periplasmatic (DNPZ_M11t2pp)
   Donepezil Metabolite M11 [periplasm] + H+ [periplasm] → Donepezil Metabolite M11 [cytosol] + H+ [cytosol]

427. Donepezil Metabolite M12 diffusion extracellular to periplasm (DNPZ_M12tex)
   Donepezil Metabolite M12 [extracellular space] ⇌ Donepezil Metabolite M12 [periplasm]

428. Glucuronate transport in via proton symport Donepezil Metabolite M12, periplasmatic (DNPZ_M12t2pp)
   Donepezil Metabolite M12 [periplasm] + H+ [periplasm] → Donepezil Metabolite M12 [cytosol] + H+ [cytosol]

429. Donepezil Metabolite M13 diffusion extracellular to periplasm (DNPZ_M13tex)
   Donepezil Metabolite M13 [extracellular space] ⇌ Donepezil Metabolite M13 [periplasm]

430. Glucuronate transport in via proton symport Donepezil Metabolite M13, periplasmatic (DNPZ_M13t2pp)
   Donepezil Metabolite M13 [periplasm] + H+ [periplasm] → Donepezil Metabolite M13 [cytosol] + H+ [cytosol]

431. Donepezil Metabolite M14 diffusion extracellular to periplasm (DNPZ_M14tex)
   Donepezil Metabolite M14 [extracellular space] ⇌ Donepezil Metabolite M14 [periplasm]

432. Glucuronate transport in via proton symport Donepezil Metabolite M14, periplasmatic (DNPZ_M14t2pp)
   Donepezil Metabolite M14 [periplasm] + H+ [periplasm] → Donepezil Metabolite M14 [cytosol] + H+ [cytosol]

433. beta-glucuronidase reaction product export Donepezil Metabolite M9, periplasmatic (DNPZ_M9tepp)
   Donepezil Metabolite M9 [cytosol] → Donepezil Metabolite M9 [periplasm]

434. Donepezil Metabolite M9 diffusion extracellular to periplasm (DNPZ_M9tex)
   Donepezil Metabolite M9 [extracellular space] ⇌ Donepezil Metabolite M9 [periplasm]

435. Etravarine Dihydroxylated Glucuronide diffusion extracellular to periplasm (DOH_ETR_GLCtex)
   Etravarine Dihydroxylated Glucuronide [extracellular space] ⇌ Etravarine Dihydroxylated Glucuronide [periplasm]

436. Glucuronate transport in via proton symport Etravarine Dihydroxylated Glucuronide, periplasmatic (DOH_ETR_GLCt2pp)
   Etravarine Dihydroxylated Glucuronide [periplasm] + H+ [periplasm] → Etravarine Dihydroxylated Glucuronide [cytosol] + H+ [cytosol]

437. beta-glucuronidase reaction product export Etravarine Dihydroxylated (M4  M5  M6), periplasmatic (DOH_ETRtepp)
   Etravarine Dihydroxylated (M4, M5, M6) [cytosol] → Etravarine Dihydroxylated (M4, M5, M6) [periplasm]

438. Etravarine Dihydroxylated (M4, M5, M6) diffusion extracellular to periplasm (DOH_ETRtex)
   Etravarine Dihydroxylated (M4, M5, M6) [extracellular space] ⇌ Etravarine Dihydroxylated (M4, M5, M6) [periplasm]

439. Dihydroxyvoriconazole Glucuronide diffusion extracellular to periplasm (DOH_VCZ_GLCtex)
   Dihydroxyvoriconazole Glucuronide [extracellular space] ⇌ Dihydroxyvoriconazole Glucuronide [periplasm]

440. Glucuronate transport in via proton symport Dihydroxyvoriconazole Glucuronide, periplasmatic (DOH_VCZ_GLCt2pp)
   Dihydroxyvoriconazole Glucuronide [periplasm] + H+ [periplasm] → Dihydroxyvoriconazole Glucuronide [cytosol] + H+ [cytosol]

441. beta-glucuronidase reaction product export Dihydroxyvoriconazole, periplasmatic (DOH_VCZtepp)
   Dihydroxyvoriconazole [cytosol] → Dihydroxyvoriconazole [periplasm]

442. Dihydroxyvoriconazole diffusion extracellular to periplasm (DOH_VCZtex)
   Dihydroxyvoriconazole [extracellular space] ⇌ Dihydroxyvoriconazole [periplasm]

443. 2-deoxy-D-ribose diffusion extracellular to periplasm (DRIBtex)
   2-deoxy-D-ribose [extracellular space] ⇌ 2-deoxy-D-ribose [periplasm]

444. Deoxyribose transport via ABC system, periplasmatic (DRIBabcpp)
   ATP [cytosol] + 2-deoxy-D-ribose [periplasm] + H2O [cytosol] → ADP [cytosol] + 2-deoxy-D-ribose [cytosol] + H+ [cytosol] + phosphate [cytosol]

445. Deoxyuridine diffusion extracellular to periplasm (DURItex)
   Deoxyuridine [extracellular space] ⇌ Deoxyuridine [periplasm]

446. deoxyuridine transport in via proton symport, periplasmatic (DURIt2pp)
   Deoxyuridine [periplasm] + H+ [periplasm] → Deoxyuridine [cytosol] + H+ [cytosol]

447. Dextrorphan O-Glucuronide diffusion extracellular to periplasm (DXO_GLCtex)
   Dextrorphan O-Glucuronide [extracellular space] ⇌ Dextrorphan O-Glucuronide [periplasm]

448. Glucuronate transport in via proton symport Dextrorphan O-Glucuronide, periplasmatic (DXO_GLCt2pp)
   Dextrorphan O-Glucuronide [periplasm] + H+ [periplasm] → Dextrorphan O-Glucuronide [cytosol] + H+ [cytosol]

449. beta-glucuronidase reaction product export Dextrorphan, periplasmatic (DXOtepp)
   Dextrorphan [cytosol] → Dextrorphan [periplasm]

450. Dextrorphan diffusion extracellular to periplasm (DXOtex)
   Dextrorphan [extracellular space] ⇌ Dextrorphan [periplasm]

451. Efavirenz Glucuronide diffusion extracellular to periplasm (EFV_GLCtex)
   Efavirenz Glucuronide [extracellular space] ⇌ Efavirenz Glucuronide [periplasm]

452. Glucuronate transport in via proton symport Efavirenz Glucuronide, periplasmatic (EFV_GLCt2pp)
   Efavirenz Glucuronide [periplasm] + H+ [periplasm] → Efavirenz Glucuronide [cytosol] + H+ [cytosol]

453. beta-glucuronidase reaction product export Efavirenz, periplasmatic (EFVtepp)
   Efavirenz [cytosol] → Efavirenz [periplasm]

454. Efavirenz diffusion extracellular to periplasm (EFVtex)
   Efavirenz [extracellular space] ⇌ Efavirenz [periplasm]

455. Eltrombopag Glucuronide (M2) diffusion extracellular to periplasm (ELTR_GLCtex)
   Eltrombopag Glucuronide (M2) [extracellular space] ⇌ Eltrombopag Glucuronide (M2) [periplasm]

456. Glucuronate transport in via proton symport Eltrombopag Glucuronide (M2), periplasmatic (ELTR_GLCt2pp)
   Eltrombopag Glucuronide (M2) [periplasm] + H+ [periplasm] → Eltrombopag Glucuronide (M2) [cytosol] + H+ [cytosol]

457. Eltrombopag M3 (Glucuronide Conjugate) diffusion extracellular to periplasm (ELTR_M3tex)
   Eltrombopag M3 (Glucuronide Conjugate) [extracellular space] ⇌ Eltrombopag M3 (Glucuronide Conjugate) [periplasm]

458. Glucuronate transport in via proton symport Eltrombopag M3 (Glucuronide Conjugate), periplasmatic (ELTR_M3t2pp)
   Eltrombopag M3 (Glucuronide Conjugate) [periplasm] + H+ [periplasm] → Eltrombopag M3 (Glucuronide Conjugate) [cytosol] + H+ [cytosol]

459. Eltrombopag M4 (Glucuronide Conjugate) diffusion extracellular to periplasm (ELTR_M4tex)
   Eltrombopag M4 (Glucuronide Conjugate) [extracellular space] ⇌ Eltrombopag M4 (Glucuronide Conjugate) [periplasm]

460. Glucuronate transport in via proton symport Eltrombopag M4 (Glucuronide Conjugate), periplasmatic (ELTR_M4t2pp)
   Eltrombopag M4 (Glucuronide Conjugate) [periplasm] + H+ [periplasm] → Eltrombopag M4 (Glucuronide Conjugate) [cytosol] + H+ [cytosol]

461. beta-glucuronidase reaction product export Eltrombopag, periplasmatic (ELTRtepp)
   Eltrombopag [cytosol] → Eltrombopag [periplasm]

462. Eltrombopag diffusion extracellular to periplasm (ELTRtex)
   Eltrombopag [extracellular space] ⇌ Eltrombopag [periplasm]

463. 17beta-estradiol 3-glucosiduronic acid diffusion extracellular to periplasm (ESTRADIOLGLCtex)
   17beta-estradiol 3-glucosiduronic acid [extracellular space] ⇌ 17beta-estradiol 3-glucosiduronic acid [periplasm]

464. Glucuronate transport in via proton symport estradiol-17-glucuronide, periplasmatic (ESTRADIOLGLCt2ipp)
   17beta-estradiol 3-glucosiduronic acid [periplasm] + H+ [periplasm] → 17beta-estradiol 3-glucosiduronic acid [cytosol] + H+ [cytosol]

465. beta-glucuronidase reaction product export estradiol, periplasmatic (ESTRADIOLtepp)
   Estradiol c [cytosol] → Estradiol c [periplasm]

466. estradiol diffusion extracellular to periplasm (ESTRADIOLtex)
   Estradiol c [extracellular space] ⇌ Estradiol c [periplasm]

467. 16-Glucuronide-estriol diffusion extracellular to periplasm (ESTRIOLGLCtex)
   16-Glucuronide-estriol [extracellular space] ⇌ 16-Glucuronide-estriol [periplasm]

468. Glucuronate transport in via proton symport estriol-16-glucuronide, periplasmatic (ESTRIOLGLCt2pp)
   16-Glucuronide-estriol [periplasm] + H+ [periplasm] → 16-Glucuronide-estriol [cytosol] + H+ [cytosol]

469. beta-glucuronidase reaction product export estriol, periplasmatic (ESTRIOLtepp)
   Estriol c [cytosol] → Estriol c [periplasm]

470. estriol diffusion extracellular to periplasm (ESTRIOLtex)
   Estriol c [extracellular space] ⇌ Estriol c [periplasm]

471. estrone 3-glucosiduronic acid diffusion extracellular to periplasm (ESTRONEGLCtex)
   estrone 3-glucosiduronic acid [extracellular space] ⇌ estrone 3-glucosiduronic acid [periplasm]

472. Glucuronate transport in via proton symport Estrone-3-glucuronide, periplasmatic (ESTRONEGLCt2pp)
   estrone 3-glucosiduronic acid [periplasm] + H+ [periplasm] → estrone 3-glucosiduronic acid [cytosol] + H+ [cytosol]

473. estrone diffusion extracellular to periplasm (ESTRONEtex)
   Estrone cytosol [extracellular space] ⇌ Estrone cytosol [periplasm]

474. beta-glucuronidase reaction product export estrone, periplasmatic (ESTRONEtpp)
   Estrone cytosol [cytosol] → Estrone cytosol [periplasm]

475. etha[c] diffusion extracellular to periplasm (ETHAtex)
   Ethanolamine [extracellular space] ⇌ Ethanolamine [periplasm]

476. Ethanolamine transport in via proton symport, periplasmatic (ETHAt2pp)
   Ethanolamine [periplasm] + H+ [periplasm] → Ethanolamine [cytosol] + H+ [cytosol]

477. ethanesulfonate diffusion extracellular to periplasm (ETHSO3tex)
   ethanesulfonate [extracellular space] ⇌ ethanesulfonate [periplasm]

478. ethanesulfonate transport via ABC system, periplasmatic (ETHSO3abcpp)
   ATP [cytosol] + ethanesulfonate [periplasm] + H2O [cytosol] → ADP [cytosol] + ethanesulfonate [cytosol] + H+ [cytosol] + phosphate [cytosol]

479. ethanol diffusion extracellular to periplasm (ETOHtex)
   Ethanol [extracellular space] ⇌ Ethanol [periplasm]

480. ethanol reversible transport via proton symport, periplasmatic (ETOHt2rpp)
   Ethanol [periplasm] + H+ [periplasm] ⇌ Ethanol [cytosol] + H+ [cytosol]

481. Ezetimibe Glucuronide diffusion extracellular to periplasm (EZTMB_GLCtex)
   Ezetimibe Glucuronide [extracellular space] ⇌ Ezetimibe Glucuronide [periplasm]

482. Glucuronate transport in via proton symport Ezetimibe Glucuronide, periplasmatic (EZTMB_GLCt2pp)
   Ezetimibe Glucuronide [periplasm] + H+ [periplasm] → Ezetimibe Glucuronide [cytosol] + H+ [cytosol]

483. beta-glucuronidase reaction product export Ezetimibe, periplasmatic (EZTMBtepp)
   Ezetimibe [cytosol] → Ezetimibe [periplasm]

484. Ezetimibe diffusion extracellular to periplasm (EZTMBtex)
   Ezetimibe [extracellular space] ⇌ Ezetimibe [periplasm]

485. formaldehyde diffusion extracellular to periplasm (FALDtex)
   formaldehyde [extracellular space] ⇌ formaldehyde [periplasm]

486. Free Diffusion, periplasmatic (r1421pp)
   formaldehyde [periplasm] ⇌ formaldehyde [cytosol]

487. 5-Fluorocytosine diffusion extracellular to periplasm (FCSNtex)
   5-Fluorocytosine [extracellular space] ⇌ 5-Fluorocytosine [periplasm]

488. 5-fluorocytosine transport via Faciliated Diffusion, periplasmatic (FCSNtpp)
   5-Fluorocytosine [periplasm] ⇌ 5-Fluorocytosine [cytosol]

489. Fe2+ diffusion extracellular to periplasm (FE2tex)
   Fe2+ [extracellular space] ⇌ Fe2+ [periplasm]

490. iron (II) transport via ABC system, periplasmatic (FE2abcpp)
   ATP [cytosol] + Fe2+ [periplasm] + H2O [cytosol] → ADP [cytosol] + Fe2+ [cytosol] + H+ [cytosol] + phosphate [cytosol]

491. Fe3+ diffusion extracellular to periplasm (FE3tex)
   Fe3+ [extracellular space] ⇌ Fe3+ [periplasm]

492. iron (III) transport via ABC system, periplasmatic (FE3abcpp), EC 3.6.3.30
   ATP [cytosol] + Fe3+ [periplasm] + H2O [cytosol] → ADP [cytosol] + Fe3+ [cytosol] + H+ [cytosol] + phosphate [cytosol]

493. iron III transport, periplasmatic (FE3t4pp)
   Fe3+ [periplasm] → Fe3+ [cytosol]

494. Ferrichrome diffusion extracellular to periplasm (FECRMtex)
   Ferrichrome [extracellular space] ⇌ Ferrichrome [periplasm]

495. Ferrichrome transport via ABC module, periplasmatic (FECRMabcpp), EC 3.6.3.34
   ATP [cytosol] + Ferrichrome [periplasm] + H2O [cytosol] → ADP [cytosol] + Ferrichrome [cytosol] + H+ [cytosol] + phosphate [cytosol]

496. Folate secretion, periplasmatic (FOLtepp)
   Folate [cytosol] → Folate [periplasm]

497. Folate diffusion extracellular to periplasm (FOLtex)
   Folate [extracellular space] ⇌ Folate [periplasm]

498. Formate diffusion extracellular to periplasm (FORtex)
   Formate [extracellular space] ⇌ Formate [periplasm]

499. formate transport in via proton symport, periplasmatic (FORt2rpp)
   Formate [periplasm] + H+ [periplasm] ⇌ Formate [cytosol] + H+ [cytosol]

500. D-Fructuronate diffusion extracellular to periplasm (FRUURtex)
   D-Fructuronate [extracellular space] ⇌ D-Fructuronate [periplasm]

501. D-fructuronate transport via proton symport, reversible, periplasmatic (FRUURt2rpp)
   D-Fructuronate [periplasm] + H+ [periplasm] ⇌ D-Fructuronate [cytosol] + H+ [cytosol]

502. D-Fructose diffusion extracellular to periplasm (FRUtex)
   D-Fructose [extracellular space] ⇌ D-Fructose [periplasm]

503. D-fructose transport via PEP:Pyr PTS, periplasmatic (FRUptspp)
   D-Fructose [periplasm] + Phosphoenolpyruvate [cytosol] → D-Fructose 1-phosphate [cytosol] + Pyruvate [cytosol]

504. L-Fucose 1-phosphate diffusion extracellular to periplasm (FUC1P_Ltex)
   L-Fucose 1-phosphate [extracellular space] ⇌ L-Fucose 1-phosphate [periplasm]

505. Fucose 1-phosphate transport via phosphate antiport, periplasmatic (F1PPtpp)
   L-Fucose 1-phosphate [periplasm] + 2 phosphate [cytosol] ⇌ L-Fucose 1-phosphate [cytosol] + 2 phosphate [periplasm]

506. Fumarate diffusion extracellular to periplasm (FUMtex)
   Fumarate [extracellular space] ⇌ Fumarate [periplasm]

507. Fumarate transport via proton symport (2 H), periplasmatic (FUMt2_2pp)
   Fumarate [periplasm] + 2 H+ [periplasm] → Fumarate [cytosol] + 2 H+ [cytosol]

508. Fumarate transport via diffusion, periplasmatic (FUMtpp)
   Fumarate [cytosol] ⇌ Fumarate [periplasm]

509. fumarate irreversible transport via symport, periplasmatic (FUMt2pp)
   Fumarate [periplasm] + H+ [periplasm] → Fumarate [cytosol] + H+ [cytosol]

510. fluvstatin-glucuronide diffusion extracellular to periplasm (FVSGLUCtex)
   fluvstatin-glucuronide [extracellular space] ⇌ fluvstatin-glucuronide [periplasm]

511. Glucuronate transport in via proton symport fluvstatin-glucuronide, periplasmatic (FVSGLUCt2pp)
   fluvstatin-glucuronide [periplasm] + H+ [periplasm] → fluvstatin-glucuronide [cytosol] + H+ [cytosol]

512. des-isopropyl-dihydro-fluvastatin-tetranor-glucuronide diffusion extracellular to periplasm (FVSTETGLUtex)
   des-isopropyl-dihydro-fluvastatin-tetranor-glucuronide [extracellular space] ⇌ des-isopropyl-dihydro-fluvastatin-tetranor-glucuronide [periplasm]

513. Glucuronate transport in via proton symport des-isopropyl-dihydro-fluvastatin-tetranor-glucuronide, periplasmatic (FVSTETGLUt2pp)
   des-isopropyl-dihydro-fluvastatin-tetranor-glucuronide [periplasm] + H+ [periplasm] → des-isopropyl-dihydro-fluvastatin-tetranor-glucuronide [cytosol] + H+ [cytosol]

514. beta-glucuronidase reaction product export des-isopropyl-dihydro-fluvastatin-tetranor, periplasmatic (FVSTETtepp)
   des-isopropyl-dihydro-fluvastatin-tetranor [cytosol] → des-isopropyl-dihydro-fluvastatin-tetranor [periplasm]

515. des-isopropyl-dihydro-fluvastatin-tetranor diffusion extracellular to periplasm (FVSTETtex)
   des-isopropyl-dihydro-fluvastatin-tetranor [extracellular space] ⇌ des-isopropyl-dihydro-fluvastatin-tetranor [periplasm]

516. beta-glucuronidase reaction product export fluvastatin, periplasmatic (FVStepp)
   fluvastatin [cytosol] → fluvastatin [periplasm]

517. fluvastatin diffusion extracellular to periplasm (FVStex)
   fluvastatin [extracellular space] ⇌ fluvastatin [periplasm]

518. D-Glucose 6-phosphate diffusion extracellular to periplasm (G6Ptex)
   D-Glucose 6-phosphate [extracellular space] ⇌ D-Glucose 6-phosphate [periplasm]

519. Glucose-6-phosphate transport via phosphate antiport, periplasmatic (G6Pt6_2pp)
   D-Glucose 6-phosphate [periplasm] + 2 phosphate [cytosol] → D-Glucose 6-phosphate [cytosol] + 2 phosphate [periplasm]

520. D-Galactonate diffusion extracellular to periplasm (GALCTN_Dtex)
   D-Galactonate [extracellular space] ⇌ D-Galactonate [periplasm]

521. D-galactonate transport via proton symport, reversible, periplasmatic (GALCTNt2rpp)
   D-Galactonate [periplasm] + H+ [periplasm] ⇌ D-Galactonate [cytosol] + H+ [cytosol]

522. D-Galactarate diffusion extracellular to periplasm (GALCT_Dtex)
   D-Galactarate [extracellular space] ⇌ D-Galactarate [periplasm]

523. galactarate transport in via proton symport, periplasmatic (GALACtpp)
   D-Galactarate [periplasm] + H+ [periplasm] ⇌ D-Galactarate [cytosol] + H+ [cytosol]

524. galactitol diffusion extracellular to periplasm (GALTtex)
   galactitol [extracellular space] ⇌ galactitol [periplasm]

525. Galactitol transport via PEP:Pyr PTS, periplasmatic (GALTptspp)
   galactitol [periplasm] + Phosphoenolpyruvate [cytosol] → Galactitol 1-phosphate [cytosol] + Pyruvate [cytosol]

526. galacturonate transport in via proton symport, periplasmatic (GALURt2rpp)
   D-Galacturonate [cytosol] + H+ [cytosol] ⇌ D-Galacturonate [periplasm] + H+ [periplasm]

527. D-Galacturonate diffusion extracellular to periplasm (GALURtex)
   D-Galacturonate [extracellular space] ⇌ D-Galacturonate [periplasm]

528. D-Galactose diffusion extracellular to periplasm (GALtex)
   D-Galactose [extracellular space] ⇌ D-Galactose [periplasm]

529. D-galactose transport via ABC system, periplasmatic (GALabcpp), EC 3.6.3.17
   ATP [cytosol] + D-Galactose [periplasm] + H2O [cytosol] → ADP [cytosol] + D-Galactose [cytosol] + H+ [cytosol] + phosphate [cytosol]

530. Galactose Transport (Uniport), periplasmatic (GALt1rpp)
   D-Galactose [periplasm] ⇌ D-Galactose [cytosol]

531. D-Galactose Transport via Proton Symport, periplasmatic (GALt2_2ipp)
   D-Galactose [periplasm] + 2 H+ [periplasm] → D-Galactose [cytosol] + 2 H+ [cytosol]

532. D-Glucosamine diffusion extracellular to periplasm (GAMtex)
   D-Glucosamine [extracellular space] ⇌ D-Glucosamine [periplasm]

533. D-glucosamine transport via PEP:Pyr PTS, periplasmatic (GAMptspp)
   D-Glucosamine [periplasm] + Phosphoenolpyruvate [cytosol] → D-Glucosamine 6-phosphate [cytosol] + Pyruvate [cytosol]

534. gamma-butyrobetaine transport, periplasmatic (GBBTNtpp)
   gamma-butyrobetaine [cytosol] → gamma-butyrobetaine [periplasm]

535. glucuronide-conjugate of 3-methoxy-acetaminophen diffusion extracellular to periplasm (GLC3MEACPtex)
   glucuronide-conjugate of 3-methoxy-acetaminophen [extracellular space] ⇌ glucuronide-conjugate of 3-methoxy-acetaminophen [periplasm]

536. Glucuronate transport in via proton symport glucuronide-conjugate of 3-methoxy-acetaminophen, periplasmatic (GLC3MEACPt2pp)
   glucuronide-conjugate of 3-methoxy-acetaminophen [periplasm] + H+ [periplasm] → glucuronide-conjugate of 3-methoxy-acetaminophen [cytosol] + H+ [cytosol]

537. D-gluconate diffusion extracellular to periplasm (GLCNtex)
   D-gluconate [extracellular space] ⇌ D-gluconate [periplasm]

538. D-gluconate transport via proton symport, reversible, periplasmatic (GLCNt2rpp)
   D-gluconate [periplasm] + H+ [periplasm] ⇌ D-gluconate [cytosol] + H+ [cytosol]

539. D-glucarate(2-) diffusion extracellular to periplasm (GLCRtex)
   D-glucarate(2-) [extracellular space] ⇌ D-glucarate(2-) [periplasm]

540. glucarate transport in via proton symport, periplasmatic (GLCRt2pp)
   D-glucarate(2-) [periplasm] + H+ [periplasm] ⇌ D-glucarate(2-) [cytosol] + H+ [cytosol]

541. D-glucuronate diffusion extracellular to periplasm (GLCURtex)
   D-glucuronate [extracellular space] ⇌ D-glucuronate [periplasm]

542. glucuronate transport in via proton symport, periplasmatic (GLCURt2rpp)
   D-glucuronate [periplasm] + H+ [periplasm] ⇌ D-glucuronate [cytosol] + H+ [cytosol]

543. D-glucose diffusion extracellular to periplasm (GLC_Dtex)
   D-glucose [extracellular space] ⇌ D-glucose [periplasm]

544. D-glucose transport via ABC system, periplasmatic (GLCabcpp), EC 3.6.3.17
   ATP [cytosol] + D-glucose [periplasm] + H2O [cytosol] → ADP [cytosol] + D-glucose [cytosol] + H+ [cytosol] + phosphate [cytosol]

545. D-glucose transport via PEP:Pyr PTS, periplasmatic (GLCptspp)
   D-glucose [periplasm] + Phosphoenolpyruvate [cytosol] → D-Glucose 6-phosphate [cytosol] + Pyruvate [cytosol]

546. L-glutamine diffusion extracellular to periplasm (GLN_Ltex)
   L-glutamine [extracellular space] ⇌ L-glutamine [periplasm]

547. L-glutamine transport via ABC system, periplasmatic (GLNabcpp), EC 3.6.3.21
   ATP [cytosol] + L-glutamine [periplasm] + H2O [cytosol] → ADP [cytosol] + L-glutamine [cytosol] + H+ [cytosol] + phosphate [cytosol]

548. L-glutamine reversible transport via proton symport, periplasmatic (GLNt2rpp)
   L-glutamine [periplasm] + H+ [periplasm] ⇌ L-glutamine [cytosol] + H+ [cytosol]

549. Galantamine Glucuronide diffusion extracellular to periplasm (GLTMN_GLCtex)
   Galantamine Glucuronide [extracellular space] ⇌ Galantamine Glucuronide [periplasm]

550. Glucuronate transport in via proton symport Galantamine Glucuronide, periplasmatic (GLTMN_GLCt2pp)
   Galantamine Glucuronide [periplasm] + H+ [periplasm] → Galantamine Glucuronide [cytosol] + H+ [cytosol]

551. beta-glucuronidase reaction product export Galantamine, periplasmatic (GLTMNtepp)
   Galantamine [cytosol] → Galantamine [periplasm]

552. Galantamine diffusion extracellular to periplasm (GLTMNtex)
   Galantamine [extracellular space] ⇌ Galantamine [periplasm]

553. L-glutamate diffusion extracellular to periplasm (GLU_Ltex)
   L-glutamate [extracellular space] ⇌ L-glutamate [periplasm]

554. L-glutamate transport via ABC system, periplasmatic (GLUabcpp), EC 3.6.3.21
   ATP [cytosol] + L-glutamate [periplasm] + H2O [cytosol] → ADP [cytosol] + L-glutamate [cytosol] + H+ [cytosol] + phosphate [cytosol]

555. L-glutamate transport in via proton symport, periplasmatic (GLUt2pp)
   L-glutamate [periplasm] + H+ [periplasm] → L-glutamate [cytosol] + H+ [cytosol]

556. Major Facilitator (Mfs) Tcdb:2.A.18.6.3, periplasmatic (r1144pp)
   L-glutamate [periplasm] + Sodium [periplasm] → L-glutamate [cytosol] + Sodium [cytosol]

557. Glycyl-L-asparagine diffusion extracellular to periplasm (GLYASNtex)
   Glycyl-L-asparagine [extracellular space] ⇌ Glycyl-L-asparagine [periplasm]

558. Glycyl-L-asparagine transport via ABC system, periplasmatic (GLYASNabcpp)
   ATP [cytosol] + Glycyl-L-asparagine [periplasm] + H2O [cytosol] → ADP [cytosol] + Glycyl-L-asparagine [cytosol] + H+ [cytosol] + phosphate [cytosol]

559. Glycyl-L-aspartate diffusion extracellular to periplasm (GLYASPtex)
   Glycyl-L-aspartate [extracellular space] ⇌ Glycyl-L-aspartate [periplasm]

560. Glycyl-L-aspartate transport via ABC system, periplasmatic (GLYASPabcpp)
   ATP [cytosol] + Glycyl-L-aspartate [periplasm] + H2O [cytosol] → ADP [cytosol] + Glycyl-L-aspartate [cytosol] + H+ [cytosol] + phosphate [cytosol]